One subsystem of blankName (saracardoso/Metabolic_Models), a genome-scale metabolic model of Homo sapiens: 4034 reactions and 586 genes (part 4 of 21).

501. MAR06310
   arginine [cytosol] + histidine [mitochondria] + H+ [inner mitochondria] -> arginine [mitochondria] + H+ [mitochondria] + histidine [cytosol]
   Genes: SLC25A2
   Evidence: PMID 14598172 Closed in the default model.

502. MAR06309
   arginine [mitochondria] + H+ [cytosol] + histidine [cytosol] -> arginine [cytosol] + H+ [mitochondria] + histidine [mitochondria]
   Genes: SLC25A2
   Evidence: PMID 14598172 Closed in the default model.

503. MAR06312
   arginine [cytosol] + citrulline [mitochondria] + H+ [inner mitochondria] -> arginine [mitochondria] + citrulline [cytosol] + H+ [mitochondria]
   Genes: SLC25A2
   Evidence: PMID 14598172 Closed in the default model.

504. MAR06311
   arginine [mitochondria] + citrulline [cytosol] + H+ [cytosol] -> arginine [cytosol] + citrulline [mitochondria] + H+ [mitochondria]
   Genes: SLC25A2
   Evidence: PMID 14598172 Closed in the default model.

505. MAR06323
   arginine [cytosol] + H+ [inner mitochondria] -> arginine [mitochondria] + H+ [mitochondria]
   Genes: SLC25A15 or SLC25A2
   Evidence: PMID 14598172, 18406340 Closed in the default model.

506. MAR06324
   arginine [mitochondria] + H+ [cytosol] -> arginine [cytosol] + H+ [mitochondria]
   Genes: SLC25A15 or SLC25A2
   Evidence: PMID 14598172, 8132483 Closed in the default model.

507. Arginine Mitochondrial Transport via Ornithine Carrier, EC 4.3.2.1
   arginine [cytosol] + H+ [mitochondria] -> arginine [mitochondria] + H+ [cytosol]
   Genes: SLC25A15 or SLC25A2
   Evidence: PMID 14598172 Closed in the default model.

508. Transport of Glutamine by Y+Lat1 Or Y+Lat2 with Symporter of H
   arginine [cytosol] + glutamine [extracellular] + H+ [extracellular] -> arginine [extracellular] + glutamine [cytosol] + H+ [cytosol]
   Genes: (SLC7A6 and SLC3A2) or (SLC7A7 and SLC3A2)
   Evidence: PMID 11546643, 18195088

509. Transport by Y+Lat-2 into Extracellular Space
   arginine [extracellular] + N1-acetylspermidine [cytosol] -> arginine [cytosol] + N1-acetylspermidine [extracellular]
   Genes: SLC7A6 and SLC3A2
   Evidence: PMID 18660501

510. Transport of L-Histidine by Y+Lat1 Or Y+Lat2 Transporters
   arginine [cytosol] + histidine [extracellular] + Na+ [extracellular] -> arginine [extracellular] + histidine [cytosol] + Na+ [cytosol]
   Genes: (SLC7A6 and SLC3A2) or (SLC7A7 and SLC3A2)
   Evidence: PMID 11546643, 18195088

511. MAR05070
   histidine [cytosol] -> histidine [extracellular]
   Genes: (SLC7A8 and SLC3A2) or SLC7A2 or SLC7A5 or SLC36A1 or SLC7A1 or SLC43A1 or SLC7A7 or SLC7A3 or SLC43A2
   Evidence: PMID 14770310, 11004451, 15465786, 16082501, 17466261, 7718542, 10049700, 10072483, 10391915, 10574970, 11311135, 11389679, 11557028, 11564694, 11742812, 11827462, 12117417, 12824232, 14574404, 7690540, 9751058, 9759917, 12883891, 16288981, 1904693, 4424190, 6432599, 9868191 Closed in the default model.

512. MAR05333
   histidine [extracellular] + Na+ [extracellular] -> histidine [cytosol] + Na+ [cytosol]
   Genes: SLC38A2 or SLC38A4 or SLC6A14
   Evidence: PMID 10823827, 12845534 Closed in the default model.

513. MAR05580
   histidine [cytosol] + lysine [extracellular] -> histidine [extracellular] + lysine [cytosol]
   Genes: SLC7A6 or SLC7A5
   Evidence: PMID 14770309, 14770310 Closed in the default model.

514. MAR05335
   H+ [cytosol] + histidine [extracellular] + 2 Na+ [extracellular] -> H+ [extracellular] + histidine [cytosol] + 2 Na+ [cytosol]
   Genes: SLC38A3 Closed in the default model.

515. MAR05585
   histidine [cytosol] + ornithine [extracellular] -> histidine [extracellular] + ornithine [cytosol]
   Genes: SLC7A6 or SLC7A5
   Evidence: PMID 14770309, 14770310 Closed in the default model.

516. MAR05586
   citrulline [cytosol] + histidine [extracellular] -> citrulline [extracellular] + histidine [cytosol]
   Genes: SLC7A6 or SLC7A5
   Evidence: PMID 14770309, 14770310 Closed in the default model.

517. MAR04995
   citrulline [extracellular] + H+ [extracellular] + ornithine [cytosol] -> citrulline [cytosol] + H+ [cytosol] + ornithine [extracellular]
   Evidence: PMID 14770309, 14770310 Closed in the default model.

518. MAR04849
   citrulline [cytosol] -> citrulline [extracellular]
   Genes: SLC7A2
   Evidence: PMID 14770310, 11004451, 15465786, 16082501, 17466261, 7718542, 10049700, 10072483, 10391915, 10574970, 11311135, 11389679, 11557028, 11564694, 11742812, 11827462, 12117417, 12824232, 14574404, 7690540, 9751058, 9759917, 12883891, 16288981, 1904693, 4424190, 6432599, 9868191 Closed in the default model.

519. MAR05971
   citrulline [extracellular] + glycine [cytosol] -> citrulline [cytosol] + glycine [extracellular]
   Genes: SLC7A9 and SLC7A6 and SLC3A1
   Evidence: PMID 14770309, 14770310 Closed in the default model.

520. MAR05581
   citrulline [cytosol] + lysine [extracellular] -> citrulline [extracellular] + lysine [cytosol]
   Genes: SLC7A6 or SLC7A5
   Evidence: PMID 14770309, 14770310 Closed in the default model.

521. MAR05973
   citrulline [extracellular] + glutamine [cytosol] -> citrulline [cytosol] + glutamine [extracellular]
   Genes: SLC7A9 and SLC7A6 and SLC3A1
   Evidence: PMID 14770309, 14770310 Closed in the default model.

522. MAR05831
   citrulline [cytosol] + glycine [extracellular] + Na+ [extracellular] -> citrulline [extracellular] + glycine [cytosol] + Na+ [cytosol]
   Genes: SLC7A6
   Evidence: PMID 14770309, 14770310 Closed in the default model.

523. MAR05974
   citrulline [extracellular] + serine [cytosol] -> citrulline [cytosol] + serine [extracellular]
   Genes: SLC7A9 and SLC7A6 and SLC3A1
   Evidence: PMID 14770309, 14770310 Closed in the default model.

524. MAR05841
   citrulline [cytosol] + glutamine [extracellular] + Na+ [extracellular] -> citrulline [extracellular] + glutamine [cytosol] + Na+ [cytosol]
   Genes: SLC7A6
   Evidence: PMID 14770309, 14770310 Closed in the default model.

525. MAR05975
   citrulline [extracellular] + methionine [cytosol] -> citrulline [cytosol] + methionine [extracellular]
   Genes: SLC7A9 and SLC7A6 and SLC3A1
   Evidence: PMID 14770309, 14770310 Closed in the default model.

526. MAR05846
   citrulline [cytosol] + Na+ [extracellular] + serine [extracellular] -> citrulline [extracellular] + Na+ [cytosol] + serine [cytosol]
   Genes: SLC7A6
   Evidence: PMID 14770309, 14770310 Closed in the default model.

527. MAR05976
   citrulline [extracellular] + tryptophan [cytosol] -> citrulline [cytosol] + tryptophan [extracellular]
   Genes: SLC7A9 and SLC7A6 and SLC3A1
   Evidence: PMID 14770309, 14770310 Closed in the default model.

528. MAR05851
   citrulline [cytosol] + methionine [extracellular] + Na+ [extracellular] -> citrulline [extracellular] + methionine [cytosol] + Na+ [cytosol]
   Genes: SLC7A6
   Evidence: PMID 14770309, 14770310 Closed in the default model.

529. MAR05977
   citrulline [extracellular] + phenylalanine [cytosol] -> citrulline [cytosol] + phenylalanine [extracellular]
   Genes: SLC7A9 and SLC7A6 and SLC3A1
   Evidence: PMID 14770309, 14770310 Closed in the default model.

530. MAR05856
   citrulline [cytosol] + Na+ [extracellular] + tryptophan [extracellular] -> citrulline [extracellular] + Na+ [cytosol] + tryptophan [cytosol]
   Genes: SLC7A6
   Evidence: PMID 14770309, 14770310 Closed in the default model.

531. MAR05978
   citrulline [extracellular] + tyrosine [cytosol] -> citrulline [cytosol] + tyrosine [extracellular]
   Genes: SLC7A9 and SLC7A6 and SLC3A1
   Evidence: PMID 14770309, 14770310 Closed in the default model.

532. MAR05861
   citrulline [cytosol] + Na+ [extracellular] + phenylalanine [extracellular] -> citrulline [extracellular] + Na+ [cytosol] + phenylalanine [cytosol]
   Genes: SLC7A6
   Evidence: PMID 14770309, 14770310 Closed in the default model.

533. MAR05979
   citrulline [extracellular] + cysteine [cytosol] -> citrulline [cytosol] + cysteine [extracellular]
   Genes: SLC7A9 and SLC7A6 and SLC3A1
   Evidence: PMID 14770309, 14770310 Closed in the default model.

534. MAR05866
   citrulline [cytosol] + Na+ [extracellular] + tyrosine [extracellular] -> citrulline [extracellular] + Na+ [cytosol] + tyrosine [cytosol]
   Genes: SLC7A6
   Evidence: PMID 14770309, 14770310 Closed in the default model.

535. MAR05980
   citrulline [extracellular] + leucine [cytosol] -> citrulline [cytosol] + leucine [extracellular]
   Genes: SLC7A9 and SLC7A6 and SLC3A1
   Evidence: PMID 14770309, 14770310 Closed in the default model.

536. MAR05871
   citrulline [cytosol] + cysteine [extracellular] + Na+ [extracellular] -> citrulline [extracellular] + cysteine [cytosol] + Na+ [cytosol]
   Genes: SLC7A6
   Evidence: PMID 14770309, 14770310 Closed in the default model.

537. MAR05981
   citrulline [extracellular] + proline [cytosol] -> citrulline [cytosol] + proline [extracellular]
   Genes: SLC7A9 and SLC7A6 and SLC3A1
   Evidence: PMID 14770309, 14770310 Closed in the default model.

538. MAR05876
   citrulline [cytosol] + leucine [extracellular] + Na+ [extracellular] -> citrulline [extracellular] + leucine [cytosol] + Na+ [cytosol]
   Genes: SLC7A6
   Evidence: PMID 14770309, 14770310 Closed in the default model.

539. MAR05982
   asparagine [cytosol] + citrulline [extracellular] -> asparagine [extracellular] + citrulline [cytosol]
   Genes: SLC7A9 and SLC7A6 and SLC3A1
   Evidence: PMID 14770309, 14770310 Closed in the default model.

540. MAR05088
   asparagine [extracellular] -> asparagine [cytosol]
   Genes: (SLC7A8 and SLC3A2) or SLC7A2 or SLC7A5 or SLC36A1 or SLC7A1 or SLC43A1 or SLC7A7 or SLC7A3 or SLC43A2
   Evidence: PMID 12930836, 16288981, 911815, 10049700, 10574970, 11389679, 11557028, 11564694, 12824232, 14574404 Closed in the default model.

541. MAR05468
   asparagine [cytosol] + glycine [extracellular] <-> asparagine [extracellular] + glycine [cytosol]
   Genes: SLC7A5
   Evidence: PMID 14770309, 14770310

542. MAR05311
   asparagine [extracellular] + Na+ [extracellular] -> asparagine [cytosol] + Na+ [cytosol]
   Genes: SLC6A15 or SLC38A1 or SLC38A2 or SLC38A4 or SLC6A14
   Evidence: PMID 12845534, 10823827, 11452978, 15632147 Closed in the default model.

543. MAR05495
   asparagine [cytosol] + glutamine [extracellular] <-> asparagine [extracellular] + glutamine [cytosol]
   Genes: SLC7A5
   Evidence: PMID 14770309, 14770310

544. MAR05313
   asparagine [extracellular] + H+ [cytosol] + 2 Na+ [extracellular] -> asparagine [cytosol] + H+ [extracellular] + 2 Na+ [cytosol]
   Genes: SLC38A5 or SLC38A3 Closed in the default model.

545. MAR05507
   asparagine [cytosol] + serine [extracellular] <-> asparagine [extracellular] + serine [cytosol]
   Genes: SLC7A5
   Evidence: PMID 14770309, 14770310

546. MAR05518
   asparagine [cytosol] + methionine [extracellular] <-> asparagine [extracellular] + methionine [cytosol]
   Genes: SLC7A5
   Evidence: PMID 14770309, 14770310

547. MAR05545
   asparagine [cytosol] + tyrosine [extracellular] <-> asparagine [extracellular] + tyrosine [cytosol]
   Genes: SLC7A5
   Evidence: PMID 14770309, 14770310

548. MAR05552
   asparagine [cytosol] + cysteine [extracellular] <-> asparagine [extracellular] + cysteine [cytosol]
   Genes: SLC7A5
   Evidence: PMID 14770309, 14770310

549. MAR05558
   asparagine [cytosol] + leucine [extracellular] <-> asparagine [extracellular] + leucine [cytosol]
   Genes: SLC7A5
   Evidence: PMID 14770309, 14770310

550. MAR05563
   asparagine [cytosol] + proline [extracellular] <-> asparagine [extracellular] + proline [cytosol]
   Genes: SLC7A5
   Evidence: PMID 14770309, 14770310

551. MAR05568
   asparagine [cytosol] + valine [extracellular] <-> asparagine [extracellular] + valine [cytosol]
   Genes: SLC7A5
   Evidence: PMID 14770309, 14770310

552. MAR05569
   asparagine [cytosol] + threonine [extracellular] <-> asparagine [extracellular] + threonine [cytosol]
   Genes: SLC7A5
   Evidence: PMID 14770309, 14770310

553. MAR05570
   asparagine [cytosol] + homoserine [extracellular] <-> asparagine [extracellular] + homoserine [cytosol]
   Genes: SLC7A5
   Evidence: PMID 14770309, 14770310

554. MAR05571
   asparagine [cytosol] + isoleucine [extracellular] <-> asparagine [extracellular] + isoleucine [cytosol]
   Genes: SLC7A5
   Evidence: PMID 14770309, 14770310

555. MAR05752
   asparagine [extracellular] + glycine [cytosol] + Na+ [extracellular] -> asparagine [cytosol] + glycine [extracellular] + Na+ [cytosol]
   Genes: SLC7A6
   Evidence: PMID 14770309, 14770310 Closed in the default model.

556. MAR05528
   asparagine [cytosol] + tryptophan [extracellular] -> asparagine [extracellular] + tryptophan [cytosol]
   Genes: SLC7A5 or ABCA1
   Evidence: PMID 14770309, 14770310 Closed in the default model.

557. MAR05754
   asparagine [extracellular] + glutamine [cytosol] + Na+ [extracellular] -> asparagine [cytosol] + glutamine [extracellular] + Na+ [cytosol]
   Genes: SLC7A6 or SLC1A5
   Evidence: PMID 14770309, 14770310 Closed in the default model.

558. MAR05537
   asparagine [cytosol] + phenylalanine [extracellular] -> asparagine [extracellular] + phenylalanine [cytosol]
   Genes: SLC7A5 or ABCA1
   Evidence: PMID 14770309, 14770310 Closed in the default model.

559. MAR05755
   asparagine [extracellular] + Na+ [extracellular] + serine [cytosol] -> asparagine [cytosol] + Na+ [cytosol] + serine [extracellular]
   Genes: SLC7A6 or SLC1A5
   Evidence: PMID 14770309, 14770310 Closed in the default model.

560. MAR05597
   asparagine [cytosol] + glycine [extracellular] + Na+ [extracellular] -> asparagine [extracellular] + glycine [cytosol] + Na+ [cytosol]
   Genes: SLC7A6 or SLC7A5
   Evidence: PMID 14770309, 14770310 Closed in the default model.

561. MAR05756
   asparagine [extracellular] + methionine [cytosol] + Na+ [extracellular] -> asparagine [cytosol] + methionine [extracellular] + Na+ [cytosol]
   Genes: SLC7A6
   Evidence: PMID 14770309, 14770310 Closed in the default model.

562. MAR05627
   asparagine [cytosol] + glutamine [extracellular] + Na+ [extracellular] -> asparagine [extracellular] + glutamine [cytosol] + Na+ [cytosol]
   Genes: SLC7A6 or SLC1A5
   Evidence: PMID 14770309, 14770310 Closed in the default model.

563. MAR05757
   asparagine [extracellular] + Na+ [extracellular] + tryptophan [cytosol] -> asparagine [cytosol] + Na+ [cytosol] + tryptophan [extracellular]
   Genes: SLC7A6
   Evidence: PMID 14770309, 14770310 Closed in the default model.

564. MAR05642
   asparagine [cytosol] + Na+ [extracellular] + serine [extracellular] -> asparagine [extracellular] + Na+ [cytosol] + serine [cytosol]
   Genes: SLC7A6 or SLC1A5
   Evidence: PMID 14770309, 14770310 Closed in the default model.

565. MAR05758
   asparagine [extracellular] + Na+ [extracellular] + phenylalanine [cytosol] -> asparagine [cytosol] + Na+ [cytosol] + phenylalanine [extracellular]
   Genes: SLC7A6
   Evidence: PMID 14770309, 14770310 Closed in the default model.

566. MAR05657
   asparagine [cytosol] + methionine [extracellular] + Na+ [extracellular] -> asparagine [extracellular] + methionine [cytosol] + Na+ [cytosol]
   Genes: SLC7A6 or SLC7A5
   Evidence: PMID 14770309, 14770310 Closed in the default model.

567. MAR05759
   asparagine [extracellular] + Na+ [extracellular] + tyrosine [cytosol] -> asparagine [cytosol] + Na+ [cytosol] + tyrosine [extracellular]
   Genes: SLC7A6
   Evidence: PMID 14770309, 14770310 Closed in the default model.

568. MAR05672
   asparagine [cytosol] + Na+ [extracellular] + tryptophan [extracellular] -> asparagine [extracellular] + Na+ [cytosol] + tryptophan [cytosol]
   Genes: SLC7A6 or SLC7A5
   Evidence: PMID 14770309, 14770310 Closed in the default model.

569. MAR05760
   asparagine [extracellular] + cysteine [cytosol] + Na+ [extracellular] -> asparagine [cytosol] + cysteine [extracellular] + Na+ [cytosol]
   Genes: SLC7A6 or SLC1A5
   Evidence: PMID 14770309, 14770310 Closed in the default model.

570. MAR05687
   asparagine [cytosol] + Na+ [extracellular] + phenylalanine [extracellular] -> asparagine [extracellular] + Na+ [cytosol] + phenylalanine [cytosol]
   Genes: SLC7A6
   Evidence: PMID 14770309, 14770310 Closed in the default model.

571. MAR05761
   asparagine [extracellular] + leucine [cytosol] + Na+ [extracellular] -> asparagine [cytosol] + leucine [extracellular] + Na+ [cytosol]
   Genes: SLC7A6
   Evidence: PMID 14770309, 14770310 Closed in the default model.

572. MAR05702
   asparagine [cytosol] + Na+ [extracellular] + tyrosine [extracellular] -> asparagine [extracellular] + Na+ [cytosol] + tyrosine [cytosol]
   Genes: SLC7A6
   Evidence: PMID 14770309, 14770310 Closed in the default model.

573. MAR05762
   asparagine [extracellular] + Na+ [extracellular] + proline [cytosol] -> asparagine [cytosol] + Na+ [cytosol] + proline [extracellular]
   Genes: SLC7A6
   Evidence: PMID 14770309, 14770310 Closed in the default model.

574. MAR05717
   asparagine [cytosol] + cysteine [extracellular] + Na+ [extracellular] -> asparagine [extracellular] + cysteine [cytosol] + Na+ [cytosol]
   Genes: SLC7A6 or SLC1A5 or SLC1A4
   Evidence: PMID 14770309, 14770310 Closed in the default model.

575. MAR05763
   asparagine [extracellular] + Na+ [extracellular] + valine [cytosol] -> asparagine [cytosol] + Na+ [cytosol] + valine [extracellular]
   Genes: SLC7A6
   Evidence: PMID 14770309, 14770310 Closed in the default model.

576. MAR05732
   asparagine [cytosol] + leucine [extracellular] + Na+ [extracellular] -> asparagine [extracellular] + leucine [cytosol] + Na+ [cytosol]
   Genes: SLC7A6
   Evidence: PMID 14770309, 14770310 Closed in the default model.

577. MAR05764
   asparagine [extracellular] + Na+ [extracellular] + threonine [cytosol] -> asparagine [cytosol] + Na+ [cytosol] + threonine [extracellular]
   Genes: SLC7A6 or SLC1A5
   Evidence: PMID 14770309, 14770310 Closed in the default model.

578. MAR05747
   asparagine [cytosol] + Na+ [extracellular] + proline [extracellular] -> asparagine [extracellular] + Na+ [cytosol] + proline [cytosol]
   Genes: SLC7A6
   Evidence: PMID 14770309, 14770310 Closed in the default model.

579. MAR05765
   asparagine [extracellular] + homoserine [cytosol] + Na+ [extracellular] -> asparagine [cytosol] + homoserine [extracellular] + Na+ [cytosol]
   Genes: SLC7A6
   Evidence: PMID 14770309, 14770310 Closed in the default model.

580. MAR05778
   asparagine [cytosol] + Na+ [extracellular] + valine [extracellular] -> asparagine [extracellular] + Na+ [cytosol] + valine [cytosol]
   Genes: SLC7A6
   Evidence: PMID 14770309, 14770310 Closed in the default model.

581. MAR05766
   asparagine [extracellular] + isoleucine [cytosol] + Na+ [extracellular] -> asparagine [cytosol] + isoleucine [extracellular] + Na+ [cytosol]
   Genes: SLC7A6
   Evidence: PMID 14770309, 14770310 Closed in the default model.

582. MAR05793
   asparagine [cytosol] + Na+ [extracellular] + threonine [extracellular] -> asparagine [extracellular] + Na+ [cytosol] + threonine [cytosol]
   Genes: SLC7A6 or SLC1A5
   Evidence: PMID 14770309, 14770310 Closed in the default model.

583. MAR05882
   asparagine [extracellular] + lysine [cytosol] + Na+ [extracellular] -> asparagine [cytosol] + lysine [extracellular] + Na+ [cytosol]
   Genes: SLC7A6
   Evidence: PMID 14770309, 14770310 Closed in the default model.

584. MAR05808
   asparagine [cytosol] + homoserine [extracellular] + Na+ [extracellular] -> asparagine [extracellular] + homoserine [cytosol] + Na+ [cytosol]
   Genes: SLC7A6
   Evidence: PMID 14770309, 14770310 Closed in the default model.

585. MAR05884
   asparagine [extracellular] + Na+ [extracellular] + ornithine [cytosol] -> asparagine [cytosol] + Na+ [cytosol] + ornithine [extracellular]
   Genes: SLC7A6
   Evidence: PMID 14770309, 14770310 Closed in the default model.

586. MAR05823
   asparagine [cytosol] + isoleucine [extracellular] + Na+ [extracellular] -> asparagine [extracellular] + isoleucine [cytosol] + Na+ [cytosol]
   Genes: SLC7A6
   Evidence: PMID 14770309, 14770310 Closed in the default model.

587. MAR05885
   asparagine [extracellular] + histidine [cytosol] + Na+ [extracellular] -> asparagine [cytosol] + histidine [extracellular] + Na+ [cytosol]
   Genes: SLC7A6
   Evidence: PMID 14770309, 14770310 Closed in the default model.

588. MAR05918
   asparagine [cytosol] + lysine [extracellular] -> asparagine [extracellular] + lysine [cytosol]
   Genes: SLC7A9 and SLC7A6 and SLC3A1
   Evidence: PMID 14770309, 14770310 Closed in the default model.

589. MAR05886
   asparagine [extracellular] + citrulline [cytosol] + Na+ [extracellular] -> asparagine [cytosol] + citrulline [extracellular] + Na+ [cytosol]
   Genes: SLC7A6
   Evidence: PMID 14770309, 14770310 Closed in the default model.

590. MAR05950
   asparagine [cytosol] + ornithine [extracellular] -> asparagine [extracellular] + ornithine [cytosol]
   Genes: SLC7A9 and SLC7A6 and SLC3A1
   Evidence: PMID 14770309, 14770310 Closed in the default model.

591. MAR06382
   asparagine [extracellular] + H+ [cytosol] + Na+ [extracellular] -> asparagine [cytosol] + H+ [extracellular] + Na+ [cytosol]
   Genes: SLC38A5 or SLC38A1 or SLC38A2 or SLC38A4 or SLC6A14
   Evidence: PMID 12845534 Closed in the default model.

592. MAR05966
   asparagine [cytosol] + histidine [extracellular] -> asparagine [extracellular] + histidine [cytosol]
   Genes: SLC7A9 and SLC7A6 and SLC3A1
   Evidence: PMID 14770309, 14770310 Closed in the default model.

593. Transport of L-Asparagine by Atb0 Transporter
   asparagine [extracellular] + chloride [extracellular] + 2 Na+ [extracellular] -> asparagine [cytosol] + chloride [cytosol] + 2 Na+ [cytosol]
   Genes: SLC6A14
   Evidence: PMID 18195088 Closed in the default model.

594. MAR05096
   asparagine [cytosol] -> asparagine [mitochondria]
   Evidence: PMID 11452978 Closed in the default model.

595. Asparagine Transport by B0At3
   asparagine [extracellular] + chloride [extracellular] + Na+ [extracellular] -> asparagine [cytosol] + chloride [cytosol] + Na+ [cytosol]
   Genes: CLTRN and SLC6A18 Closed in the default model.

596. MAR05830
   glycine [extracellular] + histidine [cytosol] + Na+ [extracellular] -> glycine [cytosol] + histidine [extracellular] + Na+ [cytosol]
   Genes: SLC7A6
   Evidence: PMID 14770309, 14770310 Closed in the default model.

597. MAR05459
   glutamine [cytosol] + glycine [extracellular] <-> glutamine [extracellular] + glycine [cytosol]
   Genes: SLC7A5
   Evidence: PMID 14770309, 14770310

598. MAR05308
   glutamine [extracellular] + Na+ [extracellular] -> glutamine [cytosol] + Na+ [cytosol]
   Genes: SLC6A15 or SLC1A5 or SLC38A1 or SLC38A2 or SLC38A4 or SLC6A19 or SLC6A14
   Evidence: PMID 12845534, 10823827, 11452978, 15632147 Closed in the default model.

599. MAR05078
   glutamine [cytosol] -> glutamine [extracellular]
   Genes: (SLC7A8 and SLC3A2) or SLC7A2 or SLC7A5 or SLC36A1 or SLC7A1 or SLC43A1 or SLC7A7 or SLC7A3 or SLC43A2
   Evidence: PMID 12930836, 16288981, 911815, 10049700, 10574970, 11389679, 11557028, 11564694, 12824232, 14574404 Closed in the default model.

600. MAR05310
   glutamine [extracellular] + H+ [cytosol] + 2 Na+ [extracellular] -> glutamine [cytosol] + H+ [extracellular] + 2 Na+ [cytosol]
   Genes: SLC38A5 or SLC38A3 Closed in the default model.

601. MAR05487
   glutamine [cytosol] + serine [extracellular] <-> glutamine [extracellular] + serine [cytosol]
   Genes: SLC7A5 or SLC7A10 or SLC3A2
   Evidence: PMID 14770309, 14770310

602. MAR05488
   glutamine [cytosol] + methionine [extracellular] <-> glutamine [extracellular] + methionine [cytosol]
   Genes: SLC7A5
   Evidence: PMID 14770309, 14770310

603. MAR05489
   glutamine [cytosol] + tryptophan [extracellular] <-> glutamine [extracellular] + tryptophan [cytosol]
   Genes: SLC7A5
   Evidence: PMID 14770309, 14770310

604. MAR05490
   glutamine [cytosol] + phenylalanine [extracellular] <-> glutamine [extracellular] + phenylalanine [cytosol]
   Genes: SLC7A5
   Evidence: PMID 14770309, 14770310

605. MAR05491
   glutamine [cytosol] + tyrosine [extracellular] <-> glutamine [extracellular] + tyrosine [cytosol]
   Genes: SLC7A5
   Evidence: PMID 14770309, 14770310

606. MAR05492
   cysteine [cytosol] + glutamine [extracellular] <-> cysteine [extracellular] + glutamine [cytosol]
   Genes: (SLC7A10 and SLC3A2) or (SLC7A5 and SLC3A2)
   Evidence: PMID 14770309, 14770310

607. MAR05084
   cysteine [extracellular] -> cysteine [cytosol]
   Genes: (SLC7A8 and SLC3A2) or SLC7A2 or SLC7A5 or SLC36A1 or SLC7A10 or SLC7A1 or SLC43A1 or SLC7A7 or SLC7A3 or SLC43A2
   Evidence: PMID 12930836, 16288981, 911815, 10049700, 10574970, 11389679, 11557028, 11564694, 12824232, 14574404 Closed in the default model.

608. MAR05465
   cysteine [cytosol] + glycine [extracellular] <-> cysteine [extracellular] + glycine [cytosol]
   Genes: (SLC7A8 and SLC3A2) or SLC7A5
   Evidence: PMID 14770309, 14770310

609. MAR05504
   cysteine [cytosol] + serine [extracellular] <-> cysteine [extracellular] + serine [cytosol]
   Genes: SLC7A5
   Evidence: PMID 14770309, 14770310

610. MAR05515
   cysteine [cytosol] + methionine [extracellular] <-> cysteine [extracellular] + methionine [cytosol]
   Genes: SLC7A5
   Evidence: PMID 14770309, 14770310

611. MAR05525
   cysteine [cytosol] + tryptophan [extracellular] <-> cysteine [extracellular] + tryptophan [cytosol]
   Genes: SLC7A5
   Evidence: PMID 14770309, 14770310

612. MAR05542
   cysteine [cytosol] + tyrosine [extracellular] <-> cysteine [extracellular] + tyrosine [cytosol]
   Genes: SLC7A5
   Evidence: PMID 14770309, 14770310

613. MAR05550
   cysteine [extracellular] + leucine [cytosol] -> cysteine [cytosol] + leucine [extracellular]
   Genes: SLC7A9 and SLC3A1
   Evidence: PMID 14770309, 14770310 Closed in the default model.

614. MAR05534
   cysteine [cytosol] + phenylalanine [extracellular] -> cysteine [extracellular] + phenylalanine [cytosol]
   Genes: SLC7A5 or ABCA1
   Evidence: PMID 14770309, 14770310 Closed in the default model.

615. MAR05551
   cysteine [cytosol] + proline [extracellular] <-> cysteine [extracellular] + proline [cytosol]
   Genes: SLC7A5
   Evidence: PMID 14770309, 14770310

616. MAR05553
   cysteine [cytosol] + valine [extracellular] <-> cysteine [extracellular] + valine [cytosol]
   Genes: SLC7A5
   Evidence: PMID 14770309, 14770310

617. MAR05554
   cysteine [cytosol] + threonine [extracellular] <-> cysteine [extracellular] + threonine [cytosol]
   Genes: SLC7A5
   Evidence: PMID 14770309, 14770310

618. MAR05555
   cysteine [cytosol] + homoserine [extracellular] <-> cysteine [extracellular] + homoserine [cytosol]
   Genes: SLC7A5
   Evidence: PMID 14770309, 14770310

619. MAR05556
   cysteine [cytosol] + isoleucine [extracellular] <-> cysteine [extracellular] + isoleucine [cytosol]
   Genes: SLC7A5
   Evidence: PMID 14770309, 14770310

620. MAR05707
   cysteine [extracellular] + glycine [cytosol] + Na+ [extracellular] -> cysteine [cytosol] + glycine [extracellular] + Na+ [cytosol]
   Genes: SLC7A6
   Evidence: PMID 14770309, 14770310 Closed in the default model.

621. MAR05594
   cysteine [cytosol] + glycine [extracellular] + Na+ [extracellular] -> cysteine [extracellular] + glycine [cytosol] + Na+ [cytosol]
   Genes: SLC7A6 or SLC7A5
   Evidence: PMID 14770309, 14770310 Closed in the default model.

622. MAR05709
   cysteine [extracellular] + glutamine [cytosol] + Na+ [extracellular] -> cysteine [cytosol] + glutamine [extracellular] + Na+ [cytosol]
   Genes: SLC7A6 or SLC1A5 or SLC1A4
   Evidence: PMID 14770309, 14770310 Closed in the default model.

623. MAR05624
   cysteine [cytosol] + glutamine [extracellular] + Na+ [extracellular] -> cysteine [extracellular] + glutamine [cytosol] + Na+ [cytosol]
   Genes: SLC7A6 or SLC1A5
   Evidence: PMID 14770309, 14770310 Closed in the default model.

624. MAR05710
   cysteine [extracellular] + Na+ [extracellular] + serine [cytosol] -> cysteine [cytosol] + Na+ [cytosol] + serine [extracellular]
   Genes: SLC7A6 or SLC1A5 or SLC1A4
   Evidence: PMID 14770309, 14770310 Closed in the default model.

625. MAR05639
   cysteine [cytosol] + Na+ [extracellular] + serine [extracellular] -> cysteine [extracellular] + Na+ [cytosol] + serine [cytosol]
   Genes: SLC7A6 or SLC1A5 or SLC1A4
   Evidence: PMID 14770309, 14770310 Closed in the default model.

626. MAR05711
   cysteine [extracellular] + methionine [cytosol] + Na+ [extracellular] -> cysteine [cytosol] + methionine [extracellular] + Na+ [cytosol]
   Genes: SLC7A6
   Evidence: PMID 14770309, 14770310 Closed in the default model.

627. MAR05654
   cysteine [cytosol] + methionine [extracellular] + Na+ [extracellular] -> cysteine [extracellular] + methionine [cytosol] + Na+ [cytosol]
   Genes: SLC7A6 or SLC7A5
   Evidence: PMID 14770309, 14770310 Closed in the default model.

628. MAR05712
   cysteine [extracellular] + Na+ [extracellular] + tryptophan [cytosol] -> cysteine [cytosol] + Na+ [cytosol] + tryptophan [extracellular]
   Genes: SLC7A6
   Evidence: PMID 14770309, 14770310 Closed in the default model.

629. MAR05669
   cysteine [cytosol] + Na+ [extracellular] + tryptophan [extracellular] -> cysteine [extracellular] + Na+ [cytosol] + tryptophan [cytosol]
   Genes: SLC7A6 or SLC7A5
   Evidence: PMID 14770309, 14770310 Closed in the default model.

630. MAR05713
   cysteine [extracellular] + Na+ [extracellular] + phenylalanine [cytosol] -> cysteine [cytosol] + Na+ [cytosol] + phenylalanine [extracellular]
   Genes: SLC7A6
   Evidence: PMID 14770309, 14770310 Closed in the default model.

631. MAR05684
   cysteine [cytosol] + Na+ [extracellular] + phenylalanine [extracellular] -> cysteine [extracellular] + Na+ [cytosol] + phenylalanine [cytosol]
   Genes: SLC7A6
   Evidence: PMID 14770309, 14770310 Closed in the default model.

632. MAR05714
   cysteine [extracellular] + Na+ [extracellular] + tyrosine [cytosol] -> cysteine [cytosol] + Na+ [cytosol] + tyrosine [extracellular]
   Genes: SLC7A6
   Evidence: PMID 14770309, 14770310 Closed in the default model.

633. MAR05699
   cysteine [cytosol] + Na+ [extracellular] + tyrosine [extracellular] -> cysteine [extracellular] + Na+ [cytosol] + tyrosine [cytosol]
   Genes: SLC7A6
   Evidence: PMID 14770309, 14770310 Closed in the default model.

634. MAR05715
   cysteine [extracellular] + leucine [cytosol] + Na+ [extracellular] -> cysteine [cytosol] + leucine [extracellular] + Na+ [cytosol]
   Genes: SLC7A6
   Evidence: PMID 14770309, 14770310 Closed in the default model.

635. MAR05730
   cysteine [cytosol] + leucine [extracellular] + Na+ [extracellular] -> cysteine [extracellular] + leucine [cytosol] + Na+ [cytosol]
   Genes: SLC7A6
   Evidence: PMID 14770309, 14770310 Closed in the default model.

636. MAR05716
   cysteine [extracellular] + Na+ [extracellular] + proline [cytosol] -> cysteine [cytosol] + Na+ [cytosol] + proline [extracellular]
   Genes: SLC7A6
   Evidence: PMID 14770309, 14770310 Closed in the default model.

637. MAR05745
   cysteine [cytosol] + Na+ [extracellular] + proline [extracellular] -> cysteine [extracellular] + Na+ [cytosol] + proline [cytosol]
   Genes: SLC7A6
   Evidence: PMID 14770309, 14770310 Closed in the default model.

638. MAR05718
   cysteine [extracellular] + Na+ [extracellular] + valine [cytosol] -> cysteine [cytosol] + Na+ [cytosol] + valine [extracellular]
   Genes: SLC7A6
   Evidence: PMID 14770309, 14770310 Closed in the default model.

639. MAR05775
   cysteine [cytosol] + Na+ [extracellular] + valine [extracellular] -> cysteine [extracellular] + Na+ [cytosol] + valine [cytosol]
   Genes: SLC7A6
   Evidence: PMID 14770309, 14770310 Closed in the default model.

640. MAR05719
   cysteine [extracellular] + Na+ [extracellular] + threonine [cytosol] -> cysteine [cytosol] + Na+ [cytosol] + threonine [extracellular]
   Genes: SLC7A6 or SLC1A5 or SLC1A4 or SLC7A11
   Evidence: PMID 14770309, 14770310 Closed in the default model.

641. MAR05790
   cysteine [cytosol] + Na+ [extracellular] + threonine [extracellular] -> cysteine [extracellular] + Na+ [cytosol] + threonine [cytosol]
   Genes: SLC7A6 or SLC1A5 or SLC1A4
   Evidence: PMID 14770309, 14770310 Closed in the default model.

642. MAR05720
   cysteine [extracellular] + homoserine [cytosol] + Na+ [extracellular] -> cysteine [cytosol] + homoserine [extracellular] + Na+ [cytosol]
   Genes: SLC7A6
   Evidence: PMID 14770309, 14770310 Closed in the default model.

643. MAR05805
   cysteine [cytosol] + homoserine [extracellular] + Na+ [extracellular] -> cysteine [extracellular] + homoserine [cytosol] + Na+ [cytosol]
   Genes: SLC7A6
   Evidence: PMID 14770309, 14770310 Closed in the default model.

644. MAR05721
   cysteine [extracellular] + isoleucine [cytosol] + Na+ [extracellular] -> cysteine [cytosol] + isoleucine [extracellular] + Na+ [cytosol]
   Genes: SLC7A6
   Evidence: PMID 14770309, 14770310 Closed in the default model.

645. MAR05820
   cysteine [cytosol] + isoleucine [extracellular] + Na+ [extracellular] -> cysteine [extracellular] + isoleucine [cytosol] + Na+ [cytosol]
   Genes: SLC7A6
   Evidence: PMID 14770309, 14770310 Closed in the default model.

646. MAR05867
   cysteine [extracellular] + lysine [cytosol] + Na+ [extracellular] -> cysteine [cytosol] + lysine [extracellular] + Na+ [cytosol]
   Genes: SLC7A6
   Evidence: PMID 14770309, 14770310 Closed in the default model.

647. MAR05915
   cysteine [cytosol] + lysine [extracellular] -> cysteine [extracellular] + lysine [cytosol]
   Genes: SLC7A9 and SLC7A6 and SLC3A1
   Evidence: PMID 14770309, 14770310 Closed in the default model.

648. MAR05869
   cysteine [extracellular] + Na+ [extracellular] + ornithine [cytosol] -> cysteine [cytosol] + Na+ [cytosol] + ornithine [extracellular]
   Genes: SLC7A6
   Evidence: PMID 14770309, 14770310 Closed in the default model.

649. MAR05947
   cysteine [cytosol] + ornithine [extracellular] -> cysteine [extracellular] + ornithine [cytosol]
   Genes: SLC7A9 and SLC7A6 and SLC3A1
   Evidence: PMID 14770309, 14770310 Closed in the default model.

650. MAR05870
   cysteine [extracellular] + histidine [cytosol] + Na+ [extracellular] -> cysteine [cytosol] + histidine [extracellular] + Na+ [cytosol]
   Genes: SLC7A6
   Evidence: PMID 14770309, 14770310 Closed in the default model.

651. MAR05963
   cysteine [cytosol] + histidine [extracellular] -> cysteine [extracellular] + histidine [cytosol]
   Genes: SLC7A9 and SLC7A6 and SLC3A1
   Evidence: PMID 14770309, 14770310 Closed in the default model.

652. MAR06377
   cysteine [extracellular] + Na+ [extracellular] -> cysteine [cytosol] + Na+ [cytosol]
   Genes: SLC6A15 or SLC1A5 or SLC1A4 or SLC38A4 or SLC6A19 or SLC6A14
   Evidence: PMID 12845534, 10823827, 11452978, 15632147 Closed in the default model.

653. MAR05121
   cysteine [cytosol] -> cysteine [mitochondria]
   Evidence: PMID 911815, 12930836, 16288981

654. Transport of L-Cysteine with Symport of Sodium And Antiport of Proton by Snat5 Transporter
   cysteine [extracellular] + H+ [cytosol] + Na+ [extracellular] <-> cysteine [cytosol] + H+ [extracellular] + Na+ [cytosol]
   Genes: SLC38A5
   Evidence: PMID 12845534, 4652039, 18195088

655. MAR09599
   chloride [extracellular] + cysteine [extracellular] + 2 Na+ [extracellular] -> chloride [cytosol] + cysteine [cytosol] + 2 Na+ [cytosol]
   Genes: SLC6A9 or SLC6A14 Closed in the default model.

656. Cysteine Transport by B0At3
   chloride [extracellular] + cysteine [extracellular] + Na+ [extracellular] -> chloride [cytosol] + cysteine [cytosol] + Na+ [cytosol]
   Genes: CLTRN and SLC6A18 Closed in the default model.

657. MAR05840
   glutamine [extracellular] + histidine [cytosol] + Na+ [extracellular] -> glutamine [cytosol] + histidine [extracellular] + Na+ [cytosol]
   Genes: SLC7A6
   Evidence: PMID 14770309, 14770310 Closed in the default model.

658. MAR05493
   glutamine [cytosol] + leucine [extracellular] <-> glutamine [extracellular] + leucine [cytosol]
   Genes: SLC7A5
   Evidence: PMID 14770309, 14770310

659. MAR05494
   glutamine [cytosol] + proline [extracellular] <-> glutamine [extracellular] + proline [cytosol]
   Genes: SLC7A5
   Evidence: PMID 14770309, 14770310

660. MAR05496
   glutamine [cytosol] + valine [extracellular] <-> glutamine [extracellular] + valine [cytosol]
   Genes: SLC7A5
   Evidence: PMID 14770309, 14770310

661. MAR05497
   glutamine [cytosol] + threonine [extracellular] <-> glutamine [extracellular] + threonine [cytosol]
   Genes: SLC7A5 or SLC7A10 or SLC3A2
   Evidence: PMID 14770309, 14770310

662. MAR05498
   glutamine [cytosol] + homoserine [extracellular] <-> glutamine [extracellular] + homoserine [cytosol]
   Genes: SLC7A5
   Evidence: PMID 14770309, 14770310

663. MAR05499
   glutamine [cytosol] + isoleucine [extracellular] <-> glutamine [extracellular] + isoleucine [cytosol]
   Genes: SLC7A5
   Evidence: PMID 14770309, 14770310

664. MAR05617
   glutamine [extracellular] + glycine [cytosol] + Na+ [extracellular] -> glutamine [cytosol] + glycine [extracellular] + Na+ [cytosol]
   Genes: SLC7A6 or SLC7A5
   Evidence: PMID 14770309, 14770310 Closed in the default model.

Subsystem: Transport reactions